Biosynthesis of cofactors - Paraburkholderia atlantica CCGE1002 (part 1 of 2)
KEGG pathway bge01240
Organism: Paraburkholderia atlantica CCGE1002 (Prokaryotes > Bacteria > Betaproteobacteria > Paraburkholderia)
Derived from the reference map by orthology, which does not show that the pathway is active here.
Class: Pathway map

## Heme biosynthesis, plants and bacteria, glutamate => heme (module M00121, complete in this genome)
1. L-Glutamate => L-Glutamyl-tRNA(Glu). tRNA(Glu) + L-Glutamate + ATP <=> L-Glutamyl-tRNA(Glu) + Diphosphate + AMP (R05578, EC 6.1.1.17). Catalysed by glutamyl-tRNA synthetase: BC1002_1810.
2. L-Glutamyl-tRNA(Glu) => (S)-4-Amino-5-oxopentanoate. L-Glutamyl-tRNA(Glu) + NADPH + H+ <=> (S)-4-Amino-5-oxopentanoate + tRNA(Glu) + NADP+ (R04109, EC 1.2.1.70). Catalysed by glutamyl-tRNA reductase: BC1002_2777.
3. (S)-4-Amino-5-oxopentanoate => 5-Aminolevulinate. 5-Aminolevulinate <=> (S)-4-Amino-5-oxopentanoate (R02272, EC 5.4.3.8). Catalysed by glutamate-1-semialdehyde 2,1-aminomutase: BC1002_2308.
4. 5-Aminolevulinate => Porphobilinogen. 2 5-Aminolevulinate <=> Porphobilinogen + 2 H2O (R00036, EC 4.2.1.24). Catalysed by porphobilinogen synthase: BC1002_2867.
5. Porphobilinogen => Hydroxymethylbilane. 4 Porphobilinogen + H2O <=> Hydroxymethylbilane + 4 Ammonia (R00084, EC 2.5.1.61). Catalysed by hydroxymethylbilane synthase: BC1002_0774.
6. Hydroxymethylbilane => Uroporphyrinogen III. Hydroxymethylbilane <=> Uroporphyrinogen III + H2O (R03165, EC 4.2.1.75). Catalysed by uroporphyrinogen III methyltransferase / synthase: BC1002_0775.
7. Uroporphyrinogen III => Coproporphyrinogen III. Uroporphyrinogen III <=> Coproporphyrinogen III + 4 CO2 (R03197, EC 4.1.1.37). Catalysed by uroporphyrinogen decarboxylase: BC1002_3097.
8. Coproporphyrinogen III => Protoporphyrinogen IX. Coproporphyrinogen III + Oxygen <=> Protoporphyrinogen IX + 2 CO2 + 2 H2O (R03220, EC 1.3.3.3). Catalysed by coproporphyrinogen III oxidase: BC1002_0909. Alternatively: Coproporphyrinogen III + 2 S-Adenosyl-L-methionine <=> Protoporphyrinogen IX + 2 CO2 + 2 L-Methionine + 2 5'-Deoxyadenosine (R06895, EC 1.3.98.3). Catalysed by oxygen-independent coproporphyrinogen III oxidase: BC1002_2339.
9. Protoporphyrinogen IX => Protoporphyrin. Protoporphyrinogen IX + 3 Acceptor <=> Protoporphyrin + 3 Reduced acceptor (R12605, EC 1.3.99.-). Catalysed by protoporphyrinogen IX oxidase: BC1002_2638, BC1002_4824.
10. Protoporphyrin => Heme. Protoporphyrin + Fe2+ <=> Heme + 2 H+ (R00310, EC 4.98.1.1). Catalysed by protoporphyrin/coproporphyrin ferrochelatase: BC1002_0502.

## Cobalamin biosynthesis, cobyrinate a,c-diamide => cobalamin (module M00122, complete in this genome)
1. Cob(II)yrinate a,c diamide => Adenosyl cobyrinate a,c diamide. 2 ATP + 2 Cob(II)yrinate a,c diamide + [Reduced NADPH---hemoprotein reductase] <=> 2 Triphosphate + 2 Adenosyl cobyrinate a,c diamide + [Oxidized NADPH---hemoprotein reductase] (R12184, EC 2.5.1.17). Catalysed by cob(I)alamin adenosyltransferase: BC1002_0491; cob(I)alamin adenosyltransferase: BC1002_3797.
2. Adenosyl cobyrinate a,c diamide => Adenosyl cobyrinate hexaamide. Adenosyl cobyrinate a,c diamide + 4 L-Glutamine + 4 ATP + 4 H2O <=> Adenosyl cobyrinate hexaamide + 4 L-Glutamate + 4 Orthophosphate + 4 ADP (R05225, EC 6.3.5.10). Catalysed by adenosylcobyric acid synthase: BC1002_0723.
3. Adenosyl cobyrinate hexaamide => Adenosyl cobinamide. ATP + Adenosyl cobyrinate hexaamide + (R)-1-Aminopropan-2-ol <=> ADP + Orthophosphate + Adenosyl cobinamide (R07302, EC 6.3.1.10). Catalysed by cobalamin biosynthesis protein CobC: BC1002_0720; adenosylcobinamide-phosphate synthase: BC1002_0721, BC1002_2202.
4. Adenosyl cobinamide => Adenosyl cobinamide phosphate. Adenosyl cobinamide + ATP <=> Adenosyl cobinamide phosphate + ADP (R05221, EC 2.7.1.156). Catalysed by adenosylcobinamide kinase / adenosylcobinamide-phosphate guanylyltransferase: BC1002_0722. Alternatively: Adenosyl cobinamide + GTP <=> Adenosyl cobinamide phosphate + GDP (R06558, EC 2.7.1.156). Catalysed by adenosylcobinamide kinase / adenosylcobinamide-phosphate guanylyltransferase: BC1002_0722.
  Alternative to steps 3-4: Adenosyl cobyrinate hexaamide => Adenosyl cobinamide phosphate. Adenosyl cobyrinate hexaamide + D-1-Aminopropan-2-ol O-phosphate + ATP <=> Adenosyl cobinamide phosphate + ADP + Orthophosphate (R06529, EC 6.3.1.10). Catalysed by cobalamin biosynthesis protein CobC: BC1002_0720; adenosylcobinamide-phosphate synthase: BC1002_0721, BC1002_2202.
5. Adenosyl cobinamide phosphate => Adenosine-GDP-cobinamide. Adenosyl cobinamide phosphate + GTP <=> Adenosine-GDP-cobinamide + Diphosphate (R05222, EC 2.7.7.62). Catalysed by adenosylcobinamide kinase / adenosylcobinamide-phosphate guanylyltransferase: BC1002_0722.
6. New starting compound: Dimethylbenzimidazole => N1-(5-Phospho-alpha-D-ribosyl)-5,6-dimethylbenzimidazole. Nicotinate D-ribonucleotide + Dimethylbenzimidazole <=> Nicotinate + N1-(5-Phospho-alpha-D-ribosyl)-5,6-dimethylbenzimidazole + H+ (R04148, EC 2.4.2.21). Catalysed by nicotinate-nucleotide--dimethylbenzimidazole phosphoribosyltransferase: BC1002_0716.
7. N1-(5-Phospho-alpha-D-ribosyl)-5,6-dimethylbenzimidazole => alpha-Ribazole. N1-(5-Phospho-alpha-D-ribosyl)-5,6-dimethylbenzimidazole + H2O <=> alpha-Ribazole + Orthophosphate (R04594, EC 3.1.3.73). Catalysed by alpha-ribazole phosphatase: BC1002_0718.
8. Adenosine-GDP-cobinamide + alpha-Ribazole => Cobamide coenzyme. Cobamide coenzyme + GMP <=> Adenosine-GDP-cobinamide + alpha-Ribazole (R05223, EC 2.7.8.26). Catalysed by adenosylcobinamide-GDP ribazoletransferase: BC1002_0717.

## Ubiquinone biosynthesis, prokaryotes, chorismate (+ polyprenyl-PP) => ubiquinol (module M00117, complete in this genome)
1. Chorismate <=> 4-Hydroxybenzoate. 4-Hydroxybenzoate + Pyruvate <=> Chorismate (R01302, EC 4.1.3.40). Catalysed by chorismate lyase: BC1002_0845.
2. 4-Hydroxybenzoate + all-trans-Polyprenyl diphosphate => 4-Hydroxy-3-polyprenylbenzoate. all-trans-Polyprenyl diphosphate + 4-Hydroxybenzoate <=> 4-Hydroxy-3-polyprenylbenzoate + Diphosphate (R05000, EC 2.5.1.39). Catalysed by 4-hydroxybenzoate polyprenyltransferase: BC1002_0484.
3. 4-Hydroxy-3-polyprenylbenzoate => 2-Polyprenylphenol. 2-Polyprenylphenol + CO2 <=> 4-Hydroxy-3-polyprenylbenzoate (R04985, EC 4.1.1.98). Catalysed by 4-hydroxy-3-polyprenylbenzoate decarboxylase: BC1002_2326; flavin prenyltransferase: BC1002_2781.
4. 2-Polyprenylphenol => 2-Polyprenyl-6-hydroxyphenol. 2-Polyprenylphenol + NADPH + H+ + Oxygen <=> 2-Polyprenyl-6-hydroxyphenol + NADP+ + H2O (R08768, EC 1.14.13.240). Catalysed by 2-polyprenylphenol 6-hydroxylase: BC1002_2763.
5. 2-Polyprenyl-6-hydroxyphenol => 2-Polyprenyl-6-methoxyphenol. 2-Polyprenyl-6-hydroxyphenol + S-Adenosyl-L-methionine <=> 2-Polyprenyl-6-methoxyphenol + S-Adenosyl-L-homocysteine (R08769, EC 2.1.1.222). Catalysed by 2-polyprenyl-6-hydroxyphenyl methylase / 3-demethylubiquinone-9 3-methyltransferase: BC1002_2241.
6. 2-Polyprenyl-6-methoxyphenol => 2-Methoxy-6-all-trans-polyprenyl-1,4-benzoquinol. 2-Polyprenyl-6-methoxyphenol + Oxygen <=> 2-Methoxy-6-all-trans-polyprenyl-1,4-benzoquinol + H2O (R12658, EC 1.14.13.-). Catalysed by 2-octaprenyl-6-methoxyphenol hydroxylase: BC1002_2605.
7. 2-Methoxy-6-all-trans-polyprenyl-1,4-benzoquinol => 5-Methoxy-2-methyl-3-(all-trans-polyprenyl)benzene-1,4-diol. S-Adenosyl-L-methionine + 2-Methoxy-6-all-trans-polyprenyl-1,4-benzoquinol <=> S-Adenosyl-L-homocysteine + 5-Methoxy-2-methyl-3-(all-trans-polyprenyl)benzene-1,4-diol (R09737, EC 2.1.1.201). Catalysed by demethylmenaquinone methyltransferase / 2-methoxy-6-polyprenyl-1,4-benzoquinol methylase: BC1002_0369.
8. 5-Methoxy-2-methyl-3-(all-trans-polyprenyl)benzene-1,4-diol => 3-Demethylubiquinol. 5-Methoxy-2-methyl-3-(all-trans-polyprenyl)benzene-1,4-diol + Reduced acceptor + Oxygen <=> 3-Demethylubiquinol + Acceptor + H2O (R12067, EC 1.14.99.60). Catalysed by 3-demethoxyubiquinol 3-hydroxylase: BC1002_2739.
9. 3-Demethylubiquinol => Ubiquinol. S-Adenosyl-L-methionine + 3-Demethylubiquinol <=> S-Adenosyl-L-homocysteine + Ubiquinol (R12657, EC 2.1.1.64). Catalysed by 2-polyprenyl-6-hydroxyphenyl methylase / 3-demethylubiquinone-9 3-methyltransferase: BC1002_2241.

## Tetrahydrofolate biosynthesis, GTP => THF (module M00126, complete in this genome)
1. GTP => Formamidopyrimidine nucleoside triphosphate. GTP + H2O <=> Formamidopyrimidine nucleoside triphosphate (R00428, EC 3.5.4.16). Catalysed by GTP cyclohydrolase IA: BC1002_4574; GTP cyclohydrolase IB: BC1002_5273.
2. Formamidopyrimidine nucleoside triphosphate => 2,5-Diaminopyrimidine nucleoside triphosphate. Formamidopyrimidine nucleoside triphosphate + H2O <=> 2,5-Diaminopyrimidine nucleoside triphosphate + Formate (R05046, EC 3.5.4.16). Catalysed by GTP cyclohydrolase IA: BC1002_4574; GTP cyclohydrolase IB: BC1002_5273.
3. 2,5-Diaminopyrimidine nucleoside triphosphate <=> 2,5-Diamino-6-(5'-triphosphoryl-3',4'-trihydroxy-2'-oxopentyl)-amino-4-oxopyrimidine (R05048, EC 3.5.4.16). Catalysed by GTP cyclohydrolase IA: BC1002_4574; GTP cyclohydrolase IB: BC1002_5273.
4. 2,5-Diamino-6-(5'-triphosphoryl-3',4'-trihydroxy-2'-oxopentyl)-amino-4-oxopyrimidine => 7,8-Dihydroneopterin 3'-triphosphate. 7,8-Dihydroneopterin 3'-triphosphate + H2O <=> 2,5-Diamino-6-(5'-triphosphoryl-3',4'-trihydroxy-2'-oxopentyl)-amino-4-oxopyrimidine (R04639, EC 3.5.4.16). Catalysed by GTP cyclohydrolase IA: BC1002_4574; GTP cyclohydrolase IB: BC1002_5273.
5. 7,8-Dihydroneopterin 3'-triphosphate => Dihydroneopterin phosphate. 7,8-Dihydroneopterin 3'-triphosphate + H2O <=> Dihydroneopterin phosphate + Diphosphate (R04638, EC 3.6.1.67). Catalysed by dihydroneopterin triphosphate diphosphatase: BC1002_0377.
6. Dihydroneopterin phosphate => 7,8-Dihydroneopterin. Reaction R04621. No gene is listed for this step.
7. 7,8-Dihydroneopterin => 6-(Hydroxymethyl)-7,8-dihydropterin. 7,8-Dihydroneopterin <=> Glycolaldehyde + 6-(Hydroxymethyl)-7,8-dihydropterin (R03504, EC 4.1.2.25). Catalysed by 7,8-dihydroneopterin aldolase/epimerase/oxygenase: BC1002_2950, BC1002_3218.
8. 6-(Hydroxymethyl)-7,8-dihydropterin => 6-Hydroxymethyl-7,8-dihydropterin diphosphate. ATP + 6-(Hydroxymethyl)-7,8-dihydropterin <=> AMP + 6-Hydroxymethyl-7,8-dihydropterin diphosphate (R03503, EC 2.7.6.3). Catalysed by 2-amino-4-hydroxy-6-hydroxymethyldihydropteridine diphosphokinase: BC1002_0510.
9. From the product of step 7: 6-(Hydroxymethyl)-7,8-dihydropterin => Dihydropteroate. 6-(Hydroxymethyl)-7,8-dihydropterin + 4-Aminobenzoate <=> Dihydropteroate + H2O (R03066, EC 2.5.1.15). Catalysed by dihydropteroate synthase: BC1002_2091.
10. From the product of step 8: 6-Hydroxymethyl-7,8-dihydropterin diphosphate => Dihydropteroate. 6-Hydroxymethyl-7,8-dihydropterin diphosphate + 4-Aminobenzoate <=> Diphosphate + Dihydropteroate (R03067, EC 2.5.1.15). Catalysed by dihydropteroate synthase: BC1002_2091.
11. Dihydropteroate => Dihydrofolate. ATP + Dihydropteroate + L-Glutamate <=> ADP + Orthophosphate + Dihydrofolate (R02237, EC 6.3.2.12, 6.3.2.17). Catalysed by dihydrofolate synthase / folylpolyglutamate synthase: BC1002_5215.
12. Dihydrofolate <=> Tetrahydrofolate. Tetrahydrofolate + NAD+ <=> Dihydrofolate + NADH + H+ (R00936, EC 1.5.1.3). Catalysed by dihydrofolate reductase: BC1002_2194. Alternatively: Tetrahydrofolate + NADP+ <=> Dihydrofolate + NADPH + H+ (R00939, EC 1.5.1.3). Catalysed by dihydrofolate reductase: BC1002_2194.

## NAD biosynthesis, aspartate => quinolinate => NAD (module M00115, complete in this genome)
1. L-Aspartate => Iminoaspartate. L-Aspartate + Oxygen <=> Iminoaspartate + Hydrogen peroxide (R00481, EC 1.4.3.16). Catalysed by L-aspartate oxidase: BC1002_2393.
2. Iminoaspartate => Quinolinate. Quinolinate + 2 H2O + Orthophosphate <=> Iminoaspartate + Glycerone phosphate (R04292, EC 2.5.1.72). Catalysed by quinolinate synthase: BC1002_2395.
3. Quinolinate => Nicotinate D-ribonucleotide. Nicotinate D-ribonucleotide + Diphosphate + CO2 <=> Quinolinate + 5-Phospho-alpha-D-ribose 1-diphosphate (R03348, EC 2.4.2.19). Catalysed by nicotinate-nucleotide pyrophosphorylase (carboxylating): BC1002_2394.
4. Nicotinate D-ribonucleotide => Deamino-NAD+. ATP + Nicotinate D-ribonucleotide <=> Diphosphate + Deamino-NAD+ (R03005, EC 2.7.7.18). Catalysed by nicotinate-nucleotide adenylyltransferase: BC1002_0908.
5. Deamino-NAD+ => NAD+. ATP + Deamino-NAD+ + Ammonia <=> AMP + Diphosphate + NAD+ (R00189, EC 6.3.1.5). Catalysed by NAD+ synthase: BC1002_3618, BC1002_6479. Alternatively: ATP + Deamino-NAD+ + L-Glutamine + H2O <=> AMP + Diphosphate + NAD+ + L-Glutamate (R00257, EC 6.3.5.1). Catalysed by NAD+ synthase (glutamine-hydrolysing): BC1002_0797.

## Pyrimidine ribonucleotide biosynthesis, UMP => UDP/UTP,CDP/CTP (module M00052, complete in this genome)
1. UMP <=> UDP. ATP + UMP <=> ADP + UDP (R00158, EC 2.7.4.22). Catalysed by uridylate kinase: BC1002_1771.
2. UDP <=> UTP. ATP + UDP <=> ADP + UTP (R00156, EC 2.7.4.6). Catalysed by nucleoside-diphosphate kinase: BC1002_1856.
3. UTP => CTP. ATP + UTP + Ammonia <=> ADP + Orthophosphate + CTP (R00571, EC 6.3.4.2). Catalysed by CTP synthase: BC1002_1874. Alternatively: ATP + UTP + L-Glutamine + H2O <=> ADP + Orthophosphate + CTP + L-Glutamate (R00573, EC 6.3.4.2). Catalysed by CTP synthase: BC1002_1874.
4. CTP <=> CDP. ATP + CDP <=> ADP + CTP (R00570, EC 2.7.4.6). Catalysed by nucleoside-diphosphate kinase: BC1002_1856.

## Pantothenate biosynthesis, valine/L-aspartate => pantothenate (module M00119, complete in this genome)
1. L-Valine <=> 3-Methyl-2-oxobutanoic acid. L-Valine + 2-Oxoglutarate <=> 3-Methyl-2-oxobutanoic acid + L-Glutamate (R01214, EC 2.6.1.42). Catalysed by branched-chain amino acid aminotransferase: BC1002_2540.
2. 3-Methyl-2-oxobutanoic acid => 2-Dehydropantoate. 5,10-Methylenetetrahydrofolate + 3-Methyl-2-oxobutanoic acid + H2O <=> Tetrahydrofolate + 2-Dehydropantoate (R01226, EC 2.1.2.11). Catalysed by 3-methyl-2-oxobutanoate hydroxymethyltransferase: BC1002_0508.
3. 2-Dehydropantoate => (R)-Pantoate. (R)-Pantoate + NADP+ <=> 2-Dehydropantoate + NADPH + H+ (R02472, EC 1.1.1.169). Catalysed by 2-dehydropantoate 2-reductase: BC1002_3383, BC1002_3966, BC1002_4268, BC1002_4485.
4. New starting compound: L-Aspartate => beta-Alanine. L-Aspartate <=> beta-Alanine + CO2 (R00489, EC 4.1.1.11). Catalysed by aspartate 1-decarboxylase: BC1002_0726.
5. (R)-Pantoate + beta-Alanine => Pantothenate. ATP + (R)-Pantoate + beta-Alanine <=> AMP + Diphosphate + Pantothenate (R02473, EC 6.3.2.1). Catalysed by pantoate--beta-alanine ligase: BC1002_0727.

## Coenzyme A biosynthesis, pantothenate => CoA (module M00120, complete in this genome)
1. Pantothenate => D-4'-Phosphopantothenate. ATP + Pantothenate <=> ADP + D-4'-Phosphopantothenate (R03018, EC 2.7.1.33). Catalysed by type III pantothenate kinase: BC1002_0225.
2. D-4'-Phosphopantothenate => (R)-4'-Phosphopantothenoyl-L-cysteine. CTP + D-4'-Phosphopantothenate + L-Cysteine <=> CMP + Diphosphate + (R)-4'-Phosphopantothenoyl-L-cysteine (R04231, EC 6.3.2.5). Catalysed by phosphopantothenoylcysteine decarboxylase / phosphopantothenate---cysteine ligase: BC1002_2403.
3. (R)-4'-Phosphopantothenoyl-L-cysteine => Pantetheine 4'-phosphate. (R)-4'-Phosphopantothenoyl-L-cysteine <=> Pantetheine 4'-phosphate + CO2 (R03269, EC 4.1.1.36). Catalysed by phosphopantothenoylcysteine decarboxylase / phosphopantothenate---cysteine ligase: BC1002_2403.
4. Pantetheine 4'-phosphate => Dephospho-CoA. ATP + Pantetheine 4'-phosphate <=> Diphosphate + Dephospho-CoA (R03035, EC 2.7.7.3). Catalysed by pantetheine-phosphate adenylyltransferase: BC1002_0302.
5. Dephospho-CoA => CoA. ATP + Dephospho-CoA <=> ADP + CoA (R00130, EC 2.7.1.24). Catalysed by dephospho-CoA kinase: BC1002_2711.

## Biotin biosynthesis, pimeloyl-ACP/CoA => biotin (module M00123, complete in this genome)
1. Pimeloyl-[acyl-carrier protein] => 8-Amino-7-oxononanoate. Pimeloyl-[acyl-carrier protein] + L-Alanine <=> 8-Amino-7-oxononanoate + Acyl-carrier protein + CO2 (R10124, EC 2.3.1.47). Catalysed by 8-amino-7-oxononanoate synthase: BC1002_0190.
2. New starting compound: Pimeloyl-CoA => 8-Amino-7-oxononanoate. Pimeloyl-CoA + L-Alanine <=> 8-Amino-7-oxononanoate + CoA + CO2 (R03210, EC 2.3.1.47). Catalysed by 8-amino-7-oxononanoate synthase: BC1002_0190.
3. 8-Amino-7-oxononanoate => 7,8-Diaminononanoate. S-Adenosyl-L-methionine + 8-Amino-7-oxononanoate <=> S-Adenosyl-4-methylthio-2-oxobutanoate + 7,8-Diaminononanoate (R03231, EC 2.6.1.62). Catalysed by adenosylmethionine---8-amino-7-oxononanoate aminotransferase: BC1002_0191.
4. 7,8-Diaminononanoate => Dethiobiotin. ATP + 7,8-Diaminononanoate + CO2 <=> ADP + Orthophosphate + Dethiobiotin (R03182, EC 6.3.3.3). Catalysed by dethiobiotin synthetase: BC1002_0189.
5. Dethiobiotin => Biotin. Dethiobiotin + Sulfur donor + 2 S-Adenosyl-L-methionine + 2 e- + 2 H+ <=> Biotin + 2 L-Methionine + 2 5'-Deoxyadenosine (R01078, EC 2.8.1.6). Catalysed by biotin synthase: BC1002_0188.

## Molybdenum cofactor biosynthesis, GTP => molybdenum cofactor (module M00880, complete in this genome)
1. GTP => (8S)-3',8-Cyclo-7,8-dihydroguanosine 5'-triphosphate. GTP + S-Adenosyl-L-methionine + Reduced acceptor <=> (8S)-3',8-Cyclo-7,8-dihydroguanosine 5'-triphosphate + 5'-Deoxyadenosine + L-Methionine + Acceptor (R09394, EC 4.1.99.22). Catalysed by GTP 3',8-cyclase: BC1002_2155.
2. (8S)-3',8-Cyclo-7,8-dihydroguanosine 5'-triphosphate => Precursor Z. (8S)-3',8-Cyclo-7,8-dihydroguanosine 5'-triphosphate + H2O <=> Precursor Z + Diphosphate (R11372, EC 4.6.1.17). Catalysed by cyclic pyranopterin monophosphate synthase: BC1002_2547.
3. Precursor Z => Molybdopterin. Precursor Z + 2 Thiocarboxy-[sulfur-carrier protein] <=> Molybdopterin + 2 Sulfur-carrier protein (R09395, EC 2.8.1.12). Catalysed by molybdopterin synthase catalytic subunit: BC1002_1382.
4. Molybdopterin => Adenylated molybdopterin. ATP + Molybdopterin <=> Diphosphate + Adenylated molybdopterin (R09726, EC 2.7.7.75). Catalysed by molybdopterin adenylyltransferase: BC1002_2197.
5. Adenylated molybdopterin => Molybdoenzyme molybdenum cofactor. Adenylated molybdopterin + Molybdate <=> Molybdoenzyme molybdenum cofactor + AMP + H2O (R09735, EC 2.10.1.1). Catalysed by molybdopterin molybdotransferase: BC1002_1380, BC1002_2157.

## Adenine ribonucleotide biosynthesis, IMP => ADP,ATP (module M00049, complete in this genome)
1. IMP => N6-(1,2-Dicarboxyethyl)-AMP. GTP + IMP + L-Aspartate <=> GDP + Orthophosphate + N6-(1,2-Dicarboxyethyl)-AMP (R01135, EC 6.3.4.4). Catalysed by adenylosuccinate synthase: BC1002_1842.
2. N6-(1,2-Dicarboxyethyl)-AMP => AMP. N6-(1,2-Dicarboxyethyl)-AMP <=> Fumarate + AMP (R01083, EC 4.3.2.2). Catalysed by adenylosuccinate lyase: BC1002_2632.
3. AMP => ADP. ATP + AMP <=> 2 ADP (R00127, EC 2.7.4.3). Catalysed by adenylate kinase: BC1002_2457.
4. ADP => ATP. ATP + NDP <=> ADP + Nucleoside triphosphate (R00331, EC 2.7.4.6). Catalysed by nucleoside-diphosphate kinase: BC1002_1856.

## Lipoic acid biosynthesis, plants and bacteria, octanoyl-ACP => dihydrolipoyl-E2/H (module M00881, complete in this genome)
1. Octanoyl-[acp] => [Lipoyl-carrier protein E2]-N6-octanoyl-L-lysine. Octanoyl-[acp] + Lipoyl-carrier protein E2 <=> [Lipoyl-carrier protein E2]-N6-octanoyl-L-lysine + Acyl-carrier protein (R12427, EC 2.3.1.181). Catalysed by lipoyl(octanoyl) transferase: BC1002_0239.
2. [Lipoyl-carrier protein E2]-N6-octanoyl-L-lysine => Enzyme N6-(dihydrolipoyl)lysine. [Lipoyl-carrier protein E2]-N6-octanoyl-L-lysine + [Fe-S] cluster scaffold protein carrying a [4Fe-4S]2+ cluster + 2 S-Adenosyl-L-methionine + 2 Reduced [2Fe-2S] ferredoxin + 8 H+ <=> Enzyme N6-(dihydrolipoyl)lysine + [Fe-S] cluster scaffold protein + 2 Hydrogen sulfide + 4 Fe2+ + 2 L-Methionine + 2 5'-Deoxyadenosine + 2 Oxidized [2Fe-2S] ferredoxin (R12423, EC 2.8.1.8). Catalysed by lipoyl synthase: BC1002_0240, BC1002_6672.
3. From the substrate of step 1: Octanoyl-[acp] => [Glycine cleavage system H]-N6-octanoyl-L-lysine. Octanoyl-[acp] + Glycine cleavage system H <=> [Glycine cleavage system H]-N6-octanoyl-L-lysine + Acyl-carrier protein (R12428, EC 2.3.1.181). Catalysed by lipoyl(octanoyl) transferase: BC1002_0239.
4. [Glycine cleavage system H]-N6-octanoyl-L-lysine => Dihydrolipoylprotein. [Glycine cleavage system H]-N6-octanoyl-L-lysine + [Fe-S] cluster scaffold protein carrying a [4Fe-4S]2+ cluster + 2 S-Adenosyl-L-methionine + 2 Reduced [2Fe-2S] ferredoxin + 8 H+ <=> Dihydrolipoylprotein + [Fe-S] cluster scaffold protein + 2 Hydrogen sulfide + 4 Fe2+ + 2 L-Methionine + 2 5'-Deoxyadenosine + 2 Oxidized [2Fe-2S] ferredoxin (R12424, EC 2.8.1.8). Catalysed by lipoyl synthase: BC1002_0240, BC1002_6672.

## Glutathione biosynthesis, glutamate => glutathione (module M00118, complete in this genome)
1. L-Glutamate => gamma-L-Glutamyl-L-cysteine. ATP + L-Glutamate + L-Cysteine <=> ADP + Orthophosphate + gamma-L-Glutamyl-L-cysteine (R00894, EC 6.3.2.2). Catalysed by glutamate---cysteine ligase: BC1002_0253, BC1002_3160.
2. gamma-L-Glutamyl-L-cysteine => Glutathione. ATP + gamma-L-Glutamyl-L-cysteine + Glycine <=> ADP + Orthophosphate + Glutathione (R00497, EC 6.3.2.3). Catalysed by glutathione synthase: BC1002_0254.

## Cobalamin biosynthesis, anaerobic, uroporphyrinogen III => sirohydrochlorin => cobyrinate a,c-diamide (module M00924, partly present)
1. Uroporphyrinogen III => Precorrin 2. 2 S-Adenosyl-L-methionine + Uroporphyrinogen III <=> 2 S-Adenosyl-L-homocysteine + Precorrin 2 (R03194, EC 2.1.1.107). Catalysed by uroporphyrin-III C-methyltransferase: BC1002_0698, BC1002_1532, BC1002_3798; uroporphyrinogen III methyltransferase / synthase: BC1002_0775.
2. Precorrin 2 => Sirohydrochlorin. Reaction R03947. No gene is listed for this step.
3. Sirohydrochlorin => Cobalt-sirohydrochlorin. Sirohydrochlorin + Cobalt ion <=> Cobalt-sirohydrochlorin + 2 H+ (R05807, EC 4.99.1.3). Catalysed by sirohydrochlorin cobaltochelatase: BC1002_0699.
4. Cobalt-sirohydrochlorin => Cobalt-factor III. Cobalt-sirohydrochlorin + S-Adenosyl-L-methionine <=> Cobalt-factor III + S-Adenosyl-L-homocysteine (R05808, EC 2.1.1.151). Catalysed by precorrin-2/cobalt-factor-2 C20-methyltransferase: BC1002_3954.
5. Cobalt-factor III => Cobalt-precorrin 4. S-Adenosyl-L-methionine + Cobalt-factor III + Reduced acceptor <=> S-Adenosyl-L-homocysteine + Cobalt-precorrin 4 + Acceptor (R11580, EC 2.1.1.272). Catalysed by cobalt-precorrin 5A hydrolase / cobalt-factor III methyltransferase / precorrin-3B C17-methyltransferase: BC1002_3955.
6. Cobalt-precorrin 4 => Cobalt-precorrin 5A. Cobalt-precorrin 4 + S-Adenosyl-L-methionine <=> Cobalt-precorrin 5A + S-Adenosyl-L-homocysteine (R05810, EC 2.1.1.271). Catalysed by precorrin-4/cobalt-precorrin-4 C11-methyltransferase: BC1002_3948.
7. Cobalt-precorrin 5A => Cobalt-precorrin 5B. Cobalt-precorrin 5A + H2O <=> Cobalt-precorrin 5B + Acetaldehyde (R07772, EC 3.7.1.12). Catalysed by cobalt-precorrin 5A hydrolase / cobalt-factor III methyltransferase / precorrin-3B C17-methyltransferase: BC1002_3955.
8. Cobalt-precorrin 5B => Cobalt-precorrin 6. Cobalt-precorrin 5B + S-Adenosyl-L-methionine <=> Cobalt-precorrin 6 + S-Adenosyl-L-homocysteine (R07773, EC 2.1.1.195). Catalysed by cobalt-precorrin-5B (C1)-methyltransferase: BC1002_3950.
9. Cobalt-precorrin 6 => Cobalt-dihydro-precorrin 6. Cobalt-precorrin 6 + NADH + H+ <=> Cobalt-dihydro-precorrin 6 + NAD+ (R05812, EC 1.3.1.106). Catalysed by precorrin-6A/cobalt-precorrin-6A reductase: BC1002_3949.
10. Cobalt-dihydro-precorrin 6 => Cobalt-precorrin 7. Cobalt-dihydro-precorrin 6 + S-Adenosyl-L-methionine <=> Cobalt-precorrin 7 + S-Adenosyl-L-homocysteine + CO2 (R07774, EC 2.1.1.196). Catalysed by precorrin-6B C5,15-methyltransferase / cobalt-precorrin-6B C5,C15-methyltransferase: BC1002_3951.
11. Cobalt-precorrin 7 => Cobalt-precorrin 8. Cobalt-precorrin 7 + S-Adenosyl-L-methionine <=> Cobalt-precorrin 8 + S-Adenosyl-L-homocysteine (R07775, EC 2.1.1.289). Catalysed by precorrin-6B C5,15-methyltransferase / cobalt-precorrin-6B C5,C15-methyltransferase: BC1002_3951.
12. Cobalt-precorrin 8 <=> Cobyrinate (R05814, EC 5.4.99.60). Catalysed by precorrin-8X/cobalt-precorrin-8 methylmutase: BC1002_3953.
13. Cobyrinate => Cob(II)yrinate a,c diamide. Cobyrinate + 2 L-Glutamine + 2 ATP + 2 H2O <=> Cob(II)yrinate a,c diamide + 2 L-Glutamate + 2 ADP + 2 Orthophosphate (R05815, EC 6.3.5.11). Catalysed by cobyrinic acid a,c-diamide synthase: BC1002_3796.

## Cobalamin biosynthesis, aerobic, uroporphyrinogen III => precorrin 2 => cobyrinate a,c-diamide (module M00925, partly present)
1. Uroporphyrinogen III => Precorrin 2. Reaction R03194 (BC1002_0698, BC1002_1532, BC1002_3798, BC1002_0775), as in step 1 of module M00924.
2. Precorrin 2 => Precorrin 3A. S-Adenosyl-L-methionine + Precorrin 2 <=> S-Adenosyl-L-homocysteine + Precorrin 3A + H+ (R03948, EC 2.1.1.130). Catalysed by precorrin-2/cobalt-factor-2 C20-methyltransferase: BC1002_3954.
3. Precorrin 3A => Precorrin 3B. Precorrin 3A + Oxygen + NADH + H+ <=> Precorrin 3B + NAD+ + H2O (R05217, EC 1.14.13.83). Catalysed by precorrin-3B synthase: BC1002_3952.
4. Precorrin 3B => Precorrin 4. S-Adenosyl-L-methionine + Precorrin 3B <=> S-Adenosyl-L-homocysteine + Precorrin 4 (R05180, EC 2.1.1.131). Catalysed by cobalt-precorrin 5A hydrolase / cobalt-factor III methyltransferase / precorrin-3B C17-methyltransferase: BC1002_3955.
5. Precorrin 4 => Precorrin 5. S-Adenosyl-L-methionine + Precorrin 4 <=> S-Adenosyl-L-homocysteine + Precorrin 5 (R05181, EC 2.1.1.133). Catalysed by precorrin-4/cobalt-precorrin-4 C11-methyltransferase: BC1002_3948.
